Cysteine and methionine metabolism in Saccharomyces cerevisiae S288C
Subsystem of The Consensus Genome-Scale Metabolic Model of Yeast (hongzhonglu/digital_cell_course), a genome-scale metabolic model of Saccharomyces cerevisiae S288C. It holds 23 reactions and 23 genes.

1. 5'-methylthioadenosine phosphorylase (r_0075), EC 2.4.2.28
   5'-S-methyl-5'-thioadenosine + phosphate → adenine + S-methyl-5-thio-alpha-D-ribose 1-phosphate  (cytoplasm)
   Genes: MEU1
   Evidence: PMID 14506228

2. 5-methylthioribose-1-phosphate isomerase (r_0087)
   S-methyl-5-thio-alpha-D-ribose 1-phosphate ⇌ S-methyl-5-thio-D-ribulose 1-phosphate  (cytoplasm)
   Genes: MRI1
   Evidence: PMID 14506228

3. 5-methylthio-5-deoxy-D-ribulose 1-phosphate dehydratase (r_0086)
   S-methyl-5-thio-D-ribulose 1-phosphate → 5-(methylsulfanyl)-2,3-dioxopentyl phosphate + H2O  (cytoplasm)
   Genes: MDE1
   Evidence: PMID 14506228
   Note: MetaNetX ID curated (PR #220)

4. 2,3-diketo-5-methylthio-1-phosphopentane degradation reaction (r_0013), EC 1.13.11.54, 3.1.3.77
   5-(methylsulfanyl)-2,3-dioxopentyl phosphate + 3 H2O → 4-methylthio-2-oxobutanoate + formate + 6 H+ + phosphate  (cytoplasm)
   Genes: UTR4 and ADI1
   Evidence: PMID 14506228

5. 2-keto-4-methylthiobutyrate transamination (r_0026)
   4-methylthio-2-oxobutanoate + L-glutamate → 2-oxoglutarate + L-methionine  (cytoplasm)
   Genes: BAT1 or BAT2 or ARO8 or ARO9
   Evidence: PMID 14506228

6. 2-aminobutanoate:2-oxoglutarate aminotransferase (r_4355), EC 2.6.1.42
   2-oxobutanoate + L-glutamate ⇌ 2-oxoglutarate + 2-aminobutanoate  (cytoplasm)
   Note: added after the Biolog update (PR #149); 2-aminobutanoate_N Source

7. methionine adenosyltransferase (r_0726), EC 2.5.1.6
   ATP + H2O + L-methionine → diphosphate + phosphate + S-adenosyl-L-methionine  (cytoplasm)
   Genes: SAM2 or SAM1
   Evidence: PMID 194884

8. diphthine synthase (r_0359), EC 2.1.1.314
   2-(3-amino-3-carboxypropyl)-L-histidine + S-adenosyl-L-methionine → 2-[3-carboxy-3-(methylammonio)propyl]-L-histidine + H+ + S-adenosyl-L-homocysteine  (cytoplasm)
   Genes: DPH5
   Evidence: PMID 1508200

9. adenosylhomocysteinase (r_0144), EC 3.3.1.1
   H2O + S-adenosyl-L-homocysteine → adenosine + L-homocysteine  (cytoplasm)
   Genes: SAH1
   Evidence: PMID 15556636

10. 5-methyltetrahydropteroyltriglutamate-homocysteine S-methyltransferase (r_0085), EC 2.1.1.14
   5-methyltetrahydropteroyltri-L-glutamic acid + L-homocysteine → L-methionine + tetrahydropteroyltri-L-glutamic acid  (cytoplasm)
   Genes: MET6
   Evidence: PMID 3542720

11. N-Acyl-Aliphatic-L-Amino Acid Amidohydrolase (r_4397), EC 3.5.1.14
   H2O + N(alpha)-acetyl-L-methionine ⇌ acetate + L-methionine  (cytoplasm)
   Note: added after the Biolog update (PR #149); N(alpha)-acetyl-L-methionine_S Source

12. methionine synthase (r_0727), EC 2.1.1.14
   5-methyltetrahydrofolate + L-homocysteine → L-methionine + THF  (cytoplasm)
   Genes: MET6
   Evidence: PMID 16083849
   Note: model.S(601,584) curated (PR #222)

13. O4-succinyl-L-homoserine:hydrogen sulfide S-(3-amino-3-carboxypropyl)transferase; O-succinyl-L-homoserine succinate-lyase (adding hydrogen sulfide) (r_4484), EC 2.5.1.-, 2.5.1.48
   hydrogen sulfide + O-succinyl-L-homoserine ⇌ L-homocysteine + succinate  (cytoplasm)
   Genes: STR2 or HSU1 or YML082W
   Note: added after the Biolog update (PR #149); rhea:27826;L-methionine_N Source

14. O-succinylhomoserine lyase (L-cysteine) (r_0815), EC 4.4.1.1
   L-cysteine + O-succinyl-L-homoserine ⇌ H+ + L-cystathionine + succinate  (cytoplasm)
   Genes: HSU1 or YML082W or CYS3
   Evidence: PMID 8511969

15. cystathionine b-lyase (r_0308), EC 4.4.1.8
   H2O + L-cystathionine → ammonium + L-homocysteine + pyruvate  (cytoplasm)
   Genes: IRC7 or STR3
   Evidence: PMID 10922376

16. cystathionine g-lyase (r_0310), EC 4.4.1.1
   H2O + L-cystathionine → 2-oxobutanoate + ammonium + L-cysteine  (cytoplasm)
   Genes: CYS3
   Evidence: PMID 1577698

17. cystathionine gamma-synthase (r_0311), EC 2.5.1.48
   L-cysteine + O-acetyl-L-homoserine → acetate + H+ + L-cystathionine  (cytoplasm)
   Genes: STR2
   Evidence: PMID 10821189

18. Amino-Acid N-Acetyltransferase (r_4380)
   CoA + H+ + N-acetyl-L-cysteine ⇌ acetyl-CoA + L-cysteine  (cytoplasm)
   Note: added after the Biolog update (PR #149); bigg:RE2223M;N-acetyl-L-cysteine_S Source

19. homoserine O-trans-acetylase (r_0549), EC 2.3.1.31
   acetyl-CoA + L-homoserine → CoA + O-acetyl-L-homoserine  (cytoplasm)
   Genes: MET2
   Evidence: PMID 16232856

20. O-Succinyl-L-homoserine succinate-lyase (deaminating; 2-oxobutanoate-forming) (r_4274), EC 2.5.1.48
   H2O + O-succinyl-L-homoserine → 2-oxobutanoate + ammonium + H+ + succinate  (cytoplasm)
   Genes: HSU1 or YML082W
   Note: added after new annotation (PR #142) | rxnDirection curated (PR #227)

21. Iron sulfur cluster assembly protein 2, mitochondrial (Iron sulfur cluster scaffold protein 2) (r_4325)
   S-sulfanyl-[L-cysteine desulfurase] + [disordered-form [Fe-S] cluster scaffold protein] → S-sulfanyl-[cysteine desulfurase]-[disordered-form scaffold protein] complex  (mitochondrion)
   Genes: ISU2 or ISU1
   Note: added after new annotation (PR #142)

22. 3-Sulfino-L-alanine 4-carboxy-lyase (r_4374), EC 3.13.1.-
   H2O + 3-sulfino-L-alanine → H+ + L-alanine + sulphite  (cytoplasm)
   Note: added after the Biolog update (PR #149); rhea:28278;3-sulfino-L-alanine_S Source | model.S(601,3735) curated (PR #222)

23. L-cysteate bisulfite-lyase (deaminating) (r_4411), EC 4.4.1.25
   H2O + L-cysteate → ammonium + H+ + pyruvate + sulphite  (cytoplasm)
   Note: added after the Biolog update (PR #149); rhea:13441;L-cysteate_S Source | model.S(601,3772) curated (PR #222)

Genes: UTR4, ADI1, BAT1, BAT2, ARO8, ARO9, MEU1, MET6, MDE1, MRI1, SAH1, IRC7, STR3, CYS3, STR2, DPH5, MET2, SAM2, SAM1, HSU1, YML082W, ISU2, ISU1